One subsystem of 1261059.4 (emmamglass/bacterialvaginosis_interactions), a genome-scale metabolic model of Gardnerella pickettii JCP7659: 7 reactions and 5 genes.
The model file names no subsystems; reactions are grouped by the subsystem or pathway that their identifiers have in BiGG, VMH, KEGG or MetaCyc, so a group may be only a fragment of its pathway.
Identifiers like gvg:HMPREF0421_20209 are KEGG genes, often of other species, which seem to stand in for this genome's matching genes.

1. Hydroxymethylpyrimidine Kinase (Phosphorylating), EC 2.7.1.49
   Toxopyrimidine + ATP <-> ADP + H+ + 4-Amino-5-phosphomethyl-2-methylpyrimidine  (cytosol)
   Genes: gvg:HMPREF0421_20209

2. Hydroxymethylpyrimidine Phosphokinase, EC 2.7.4.7
   4-Amino-5-phosphomethyl-2-methylpyrimidine + ATP <-> 4-Amino-2-methyl-5-diphosphomethylpyrimidine + ADP  (cytosol)
   Genes: gvg:HMPREF0421_20209

3. Thiamin Hydrolase, EC 3.5.99.2
   4-Methyl-5--2-hydroxyethyl-thiazole + Toxopyrimidine -> H2O + Thiamin  (cytosol)
   Genes: gvh:HMPREF9231_0569

4. Thiamine Pyrophosphokinase, EC 2.7.6.2
   Thiamin + ATP <-> AMP + TPP + H+  (cytosol)
   Genes: gvg:HMPREF0421_21167

5. Thiamin Diphosphate Phosphohydrolase, EC 3.6.1.15
   H2O + TPP <-> Phosphate + H+ + Thiamine phosphate  (cytosol)
   Genes: psuu:Psuf_007680

6. Rxnqt-4191.D, EC 3.1.3.-, 3.1.3.100, 3.1.3.2
   Thiamine phosphate + H2O -> Phosphate + H+ + Thiamin  (cytosol)
   Genes: psuu:Psuf_007680

7. Hydroxyethylthiazole Kinase, EC 2.7.1.50
   ATP + 4-Methyl-5--2-hydroxyethyl-thiazole <-> 4-Methyl-5--2-phosphoethyl-thiazole + ADP + H+  (cytosol)
   Genes: gvh:HMPREF9231_0090

Genes: gvg:HMPREF0421_20209, gvg:HMPREF0421_21167, gvh:HMPREF9231_0569, gvh:HMPREF9231_0090, psuu:Psuf_007680

Subsystem: Thiamine metabolism